One subsystem of YL2 (AGStecher/OMM12-Resource), a genome-scale metabolic model of Bifidobacterium animalis: 42 reactions and 2 genes.

1. 2,5-dioxopentanoate:NADP+ 5-oxidoreductase, EC 1.2.1.3, 1.1.1.70
   H2O + NADP + 2,5-Dioxopentanoate <-> 2 H+ + 2-Oxoglutarate + NADPH  (cytosol)
   Genes: QQQ90558_1

2. Acetaldehyde:NAD+ oxidoreductase, EC 1.2.1.3, 1.1.1.70
   H2O + NAD + Acetaldehyde -> 2 H+ + NADH + Acetate  (cytosol)
   Genes: QQQ90558_1

3. 3-aminopropanal:NAD+ oxidoreductase, EC 1.2.1.3, 1.1.1.70
   2 H+ + NADH + beta-Alanine <-> H2O + NAD + 3-Aminopropanal  (cytosol)
   Genes: QQQ90558_1

4. D-Glyceraldehyde:NAD+ oxidoreductase, EC 1.2.1.3, 1.1.1.70
   H2O + NAD + D-Glyceraldehyde -> 2 H+ + NADH + Glycerate  (cytosol)
   Genes: QQQ90558_1

5. 4-Aminobutyraldehyde:NAD+ oxidoreductase, EC 1.2.1.3, 1.1.1.70
   H2O + NADP + 4-Aminobutanal -> 2 H+ + NADPH + GABA  (cytosol)
   Genes: QQQ90558_1

6. Tryptamine:oxygen oxidoreductase(deaminating)(flavin-containing), EC 1.4.3.4, 1.4.3.9
   H2O + O2 + Tryptamine -> NH3 + H2O2 + Indoleacetaldehyde  (cytosol)
   Genes: QQQ90885_1

7. Indole-3-acetaldehyde:NAD+ oxidoreductase, EC 1.2.1.3, 1.1.1.70
   H2O + NAD + Indoleacetaldehyde <-> 2 H+ + NADH + Indoleacetate  (cytosol)
   Genes: QQQ90558_1

8. Tyramine:oxygen oxidoreductase(deaminating)(flavin-containing), EC 1.4.3.4, 1.4.3.9
   H2O + O2 + Tyramine -> NH3 + H2O2 + 4-Hydroxyphenylacetaldehyde  (cytosol)
   Genes: QQQ90885_1

9. Aminoacetone:oxygen oxidoreductase(deaminating)(flavin-containing), EC 1.4.3.4, 1.4.3.9
   H2O + O2 + Aminoacetone -> NH3 + H2O2 + 2-Oxopropanal  (cytosol)
   Genes: QQQ90885_1

10. ALDEHYDE DEHYDROGENASE, EC 1.2.1.3, 1.1.1.70
   H2O + NAD + 2-Oxopropanal -> Pyruvate + 2 H+ + NADH  (cytosol)
   Genes: QQQ90558_1

11. 4-[(1R)-2-Amino-1-hydroxyethyl]-1,2-benzenediol:oxygen oxidoreductase(deaminating)(flavin-containing), EC 1.4.3.4, 1.4.3.9
   H2O + O2 + Arterenol -> NH3 + H2O2 + 3,4-Dihydroxymandelaldehyde  (cytosol)
   Genes: QQQ90885_1

12. 3,4-Dihydroxymandelaldehyde:NAD+ oxidoreductase, EC 1.2.1.3, 1.1.1.70
   H2O + NAD + 3,4-Dihydroxymandelaldehyde <-> 2 H+ + NADH + Dihydroxymandelic acid  (cytosol)
   Genes: QQQ90558_1

13. 4-aminobutanal:NAD+ 1-oxidoreductase, EC 1.2.1.3, 1.1.1.70
   H2O + NAD + 4-Aminobutanal -> 2 H+ + NADH + GABA  (cytosol)
   Genes: QQQ90558_1

14. Phenethylamine:oxygen oxidoreductase (deaminating), EC 1.4.3.4, 1.4.3.9
   H2O + O2 + Phenethylamine -> NH3 + H2O2 + alpha-Tolualdehyde  (cytosol)
   Genes: QQQ90885_1

15. 5-Hydroxytryptamine:oxygen oxidoreductase(deaminating)(flavin-containing), EC 1.4.3.4, 1.4.3.9
   H2O + O2 + Serotonin -> NH3 + H2O2 + 5-Hydroxyindoleacetaldehyde  (cytosol)
   Genes: QQQ90885_1

16. 5-Hydroxyindoleacetaldehyde:NAD+ oxidoreductase, EC 1.2.1.3, 1.1.1.70
   H2O + NAD + 5-Hydroxyindoleacetaldehyde <-> 2 H+ + NADH + 5-Hydroxyindoleacetate  (cytosol)
   Genes: QQQ90558_1

17. 4-[(1R)-1-Hydroxy-2-(methylamino)ethyl]-1,2-benzenediol:oxygen oxidoreductase(deaminating)(flavin-containing), EC 1.4.3.4, 1.4.3.9
   H2O + O2 + L-Adrenaline -> H2O2 + Methanamine + 3,4-Dihydroxymandelaldehyde  (cytosol)
   Genes: QQQ90885_1

18. 2-Propyn-1-al:NAD+ oxidoreductase, EC 1.2.1.3, 1.1.1.70
   H2O + NAD + 2-Propyn-1-al <-> 2 H+ + NADH + Propynoate  (cytosol)
   Genes: QQQ90558_1

19. D-Glucuronolactone:NAD+ oxidoreductase, EC 1.2.1.3, 1.1.1.70
   2 H2O + NAD + Glucurone -> 3 H+ + NADH + D-Glucarate  (cytosol)
   Genes: QQQ90558_1

20. 4-Trimethylammoniobutanal:NAD+ 1-oxidoreductase, EC 1.2.1.3, 1.1.1.70
   H2O + NAD + 4-Trimethylammoniobutanal <-> 2 H+ + NADH + gamma-butyrobetaine  (cytosol)
   Genes: QQQ90558_1

21. (S)-Methylmalonate semialdehyde:NAD+ oxidoreductase, EC 1.2.1.3, 1.1.1.70
   H2O + NAD + 3-Oxo-2-methylpropanoate <-> 2 H+ + NADH + Methylmalonate  (cytosol)
   Genes: QQQ90558_1

22. N-Acetylputrescine:oxygen oxidoreductase(deaminating)(flavin-containing), EC 1.4.3.4, 1.4.3.9
   H2O + O2 + N-Acetylputrescine -> NH3 + H2O2 + N4-Acetylaminobutanal  (cytosol)
   Genes: QQQ90885_1

23. N4-Acetylaminobutanal:NAD+ oxidoreductase, EC 1.2.1.3, 1.1.1.70
   H2O + NAD + N4-Acetylaminobutanal <-> 2 H+ + NADH + 4-Acetamidobutanoate  (cytosol)
   Genes: QQQ90558_1

24. Imidazole acetaldehyde:NAD+ oxidoreductase, EC 1.2.1.3, 1.1.1.70
   H2O + NAD + Imidazole acetaldehyde <-> 2 H+ + NADH + 4-Imidazoleacetate  (cytosol)
   Genes: QQQ90558_1

25. 4-(2-Aminoethyl)-1,2-benzenediol:oxygen oxidoreductase(deaminating)(flavin-containing), EC 1.4.3.4, 1.4.3.9
   H2O + O2 + Dopamine -> NH3 + H2O2 + Protocatechuatealdehyde  (cytosol)
   Genes: QQQ90885_1

26. 3,4-Dihydroxyphenylacetaldehyde:NAD+ oxidoreductase, EC 1.2.1.3, 1.1.1.70
   H2O + NAD + Protocatechuatealdehyde <-> 2 H+ + NADH + Homoprotocatechuate  (cytosol)
   Genes: QQQ90558_1

27. 3alpha,7alpha-Dihydroxy-5beta-cholestan-26-al:NAD+ oxidoreductase, EC 1.2.1.3, 1.1.1.70
   H2O + NAD + 3alpha,7alpha-Dihydroxy-5beta-cholestan-26-al <-> 2 H+ + NADH + 3alpha,7alpha-Dihydroxy-5beta-cholestanate  (cytosol)
   Genes: QQQ90558_1

28. N-Methylhistamine:oxygen oxidoreductase (deaminating) (copper-containing), EC 1.4.3.4, 1.4.3.9
   H2O + O2 + 3-Methylhistamine -> NH3 + H2O2 + Methylimidazoleacetaldehyde  (cytosol)
   Genes: QQQ90885_1

29. 3-Methoxytyramine:oxygen oxidoreductase (deaminating) (copper-containing), EC 1.4.3.4, 1.4.3.9
   H2O + O2 + 3-Methoxytyramine -> NH3 + H2O2 + 3-Methoxy-4-hydroxyphenylacetaldehyde  (cytosol)
   Genes: QQQ90885_1

30. L-Normetanephrine:oxygen oxidoreductase (deaminating) (copper-containing), EC 1.4.3.4, 1.4.3.9
   H2O + O2 + L-Normetanephrine -> NH3 + H2O2 + 3-Methoxy-4-hydroxyphenylglycolaldehyde  (cytosol)
   Genes: QQQ90885_1

31. 3-Methoxy-4-hydroxyphenylglycolaldehyde:NAD+ oxidoreductase, EC 1.2.1.3, 1.1.1.70
   H2O + NAD + 3-Methoxy-4-hydroxyphenylglycolaldehyde <-> 2 H+ + NADH + Vanillylmandelic acid  (cytosol)
   Genes: QQQ90558_1

32. L-Metanephrine:oxygen oxidoreductase (deaminating) (flavin-containing), EC 1.4.3.4, 1.4.3.9
   H2O + O2 + L-Metanephrine -> H2O2 + Methanamine + 3-Methoxy-4-hydroxyphenylglycolaldehyde  (cytosol)
   Genes: QQQ90885_1

33. 3-Hydroxykynurenamine:oxygen oxidoreductase(deaminating)(flavin-containing), EC 1.4.3.4, 1.4.3.9
   O2 + 3-Hydroxykynurenamine -> NH3 + H2O2 + Quinoline-4,8-diol  (cytosol)
   Genes: QQQ90885_1

34. 5-Hydroxykynurenamine:oxygen oxidoreductase(deaminating)(flavin-containing), EC 1.4.3.4, 1.4.3.9
   O2 + 5-Hydroxykynurenamine -> NH3 + H2O2 + Quinoline-4,6-diol  (cytosol)
   Genes: QQQ90885_1

35. Chloroacetaldehyde:NAD+ oxidoreductase, EC 1.2.1.3, 1.1.1.70
   H2O + NAD + 2-Chloroethanal <-> 2 H+ + NADH + Chloroacetic acid  (cytosol)
   Genes: QQQ90558_1

36. Aldehyde:NAD+ oxidoreductase, EC 1.2.1.3, 1.1.1.70
   H2O + NAD + Perillaldehyde <-> 2 H+ + NADH + Perillic acid  (cytosol)
   Genes: QQQ90558_1

37. 1-octanal dehydrogenase (NAD+), EC 1.2.1.3, 1.1.1.70
   H2O + NAD + octanal <-> 2 H+ + NADH + octanoate  (cytosol)
   Genes: QQQ90558_1

38. fatty aldehyde dehydrogenase, EC 1.2.1.3, 1.1.1.70
   H2O + NAD + 1-Octanal <-> 2 H+ + NADH + octanoate  (cytosol)
   Genes: QQQ90558_1

39. didemethylcitalopram:oxygen oxidoreductase(deaminating)(flavin-containing), EC 1.4.3.4, 1.4.3.9
   H2O + O2 + Didemethylcitalopram -> NH3 + H2O2 + Citalopram aldehyde  (cytosol)
   Genes: QQQ90885_1

40. Citalopram:oxygen oxidoreductase(deaminating)(flavin-containing), EC 1.4.3.4, 1.4.3.9
   H2O + O2 + Citalopram -> H2O2 + Citalopram aldehyde + (CH3)2NH  (cytosol)
   Genes: QQQ90885_1

41. Demethylcitalopram:oxygen oxidoreductase(deaminating)(flavin-containing), EC 1.4.3.4, 1.4.3.9
   H2O + O2 + Demethylcitalopram -> H2O2 + Methanamine + Citalopram aldehyde  (cytosol)
   Genes: QQQ90885_1

42. 3-Butyn-1-al:NAD+ oxidoreductase, EC 1.2.1.3, 1.1.1.70
   H2O + NAD + 3-Butyn-1-al <-> 2 H+ + NADH + 3-Butynoate  (cytosol)
   Genes: QQQ90558_1

Genes: QQQ90558_1, QQQ90885_1

Subsystem: putrescine degradation III